EMBL GEMs Bradyrhizobium elkanii WSM2783: Methionine Metabolism
Organism: Bradyrhizobium elkanii WSM2783
18 reactions and 24 genes.
The model file names no subsystems; reactions are grouped by the subsystem or pathway that their identifiers have in BiGG, VMH, KEGG or MetaCyc, so a group may be only a fragment of its pathway.

reaction | equation | compartment | EC | gene rule | PMID
HSERTA: Homoserine O trans acetylase | Acetyl-CoA + L-Homoserine <=> CoA + O Acetyl L homoserine | cytosol | 2.3.1.31 | WP_028161753.1 or WP_028162778.1 or WP_028164329.1 or WP_028165342.1 or (WP_028163754.1 and WP_028163755.1) | -
AHSERL2: O acetylhomoserine  thiol  lyase | Hydrogen sulfide + O Acetyl L homoserine => Acetate + H+ + L-Homocysteine | cytosol | 2.5.1.49 | WP_028162840.1 or WP_028164329.1 | -
AHCi: Adenosylhomocysteinase | S-Adenosyl-L-homocysteine + H2O <=> Adenosine + L-Homocysteine | cytosol | 3.3.1.1 | WP_028164938.1 | -
CYSTS: Cystathionine beta synthase | L-Homocysteine + L-Serine => L-Cystathionine + H2O | cytosol | 4.2.1.22 | WP_028163097.1 | -
CYSTL: Cystathionine b-lyase | L-Cystathionine + H2O => L-Homocysteine + Ammonium + Pyruvate | cytosol | 4.4.1.8 | WP_028164329.1 or WP_028166839.1 | -
HCYSMT: Homocysteine S-methyltransferase | S-Adenosyl-L-methionine + L-Homocysteine => S-Adenosyl-L-homocysteine + H+ + L-Methionine | cytosol | 2.1.1.10 | WP_028165168.1 | -
AHCYSNS: S-adenosylhomocysteine nucleosidase | S-Adenosyl-L-homocysteine + H2O => Adenine + S-Ribosyl-L-homocysteine | cytosol | 3.2.2.9 | WP_051396689.1 | -
METAT: Methionine adenosyltransferase | ATP + H2O + L-Methionine => S-Adenosyl-L-methionine + Phosphate + Diphosphate | cytosol | 2.5.1.6 | WP_028164937.1 | -
METGL: Methionine g lyase | H2O + L-Methionine => 2-Oxobutanoate + Ammonium + Methanethiol | cytosol | 4.4.1.11 | WP_028163300.1 | -
METOX1s: Methionine oxidation (spontaneous) | Hydrogen peroxide + L-Methionine => H2O + L-Methionine Sulfoxide | cytosol | - | none (spontaneous) | -
METSOXR1: L-methionine-S-oxide reductase | L-Methionine Sulfoxide + Reduced thioredoxin => H2O + L-Methionine + Oxidized thioredoxin | cytosol | 1.8.4.14 | WP_028164527.1 or WP_028164528.1 or WP_028165377.1 or (WP_027580982.1 and WP_028162522.1) or (WP_028162522.1 and WP_028165228.1) | -
METOX2s: Methionine oxidation 2 (spontaneous) | Hydrogen peroxide + L-Methionine => H2O + L-methionine-R-sulfoxide | cytosol | - | none (spontaneous) | -
METSOXR2: L-methionine-R-sulfoxide reductase | L-methionine-R-sulfoxide + Reduced thioredoxin => H2O + L-Methionine + Oxidized thioredoxin | cytosol | 1.8.4.14 | WP_028164527.1 or WP_028165378.1 or (WP_027580982.1 and WP_028165378.1) or (WP_028165228.1 and WP_028165378.1) | -
METS: Methionine synthase | 5-Methyltetrahydrofolate + L-Homocysteine => H+ + L-Methionine + 5,6,7,8-Tetrahydrofolate | cytosol | 2.1.1.13 | WP_028163660.1 or WP_028164935.1 or WP_028165085.1 or WP_028165168.1 | -
METS_1: METS | 5-Methyltetrahydrofolate + L-Homocysteine => L-Methionine + 5,6,7,8-Tetrahydrofolate | cytosol | 2.1.1.13 | WP_028163660.1 or WP_028165085.1 | -
HSST: Homoserine O-succinyltransferase | L-Homoserine + Succinyl-CoA => CoA + O-Succinyl-L-homoserine | cytosol | 2.3.1.46 | - | -
SHSL1: O-succinylhomoserine lyase (L-cysteine) | L-Cysteine + O-Succinyl-L-homoserine => L-Cystathionine + H+ + Succinate | cytosol | 2.5.1.48 | WP_028162840.1 | -
SHSL2r: O-succinylhomoserine lyase (H2S) | Hydrogen sulfide + O-Succinyl-L-homoserine => H+ + L-Homocysteine + Succinate | cytosol | 2.5.1.48 | WP_028164329.1 | -

Genes: WP_028164938.1, WP_051396689.1, WP_028162840.1, WP_028164329.1, WP_028166839.1, WP_028163097.1, WP_028165168.1, WP_028161753.1, WP_028162778.1, WP_028165342.1, WP_028163754.1, WP_028163755.1, WP_028164937.1, WP_028163300.1, WP_028163660.1, WP_028164935.1, WP_028165085.1, WP_028164527.1, WP_028164528.1, WP_028165377.1, WP_027580982.1, WP_028162522.1, WP_028165228.1, WP_028165378.1